thiazole component of thiamine diphosphate biosynthesis I in an organism or community that the file does not name
Subsystem of filtered-Reactions.tbl (DriesClose/Validation-PaRMMoSaHN), a genome-scale metabolic model of an organism or community that the file does not name. It holds 3 reactions and 5 genes.

1. 1-Deoxy-D-xylulose-5-phosphate pyruvate-lyase (carboxylating) (rxn03909_c0), EC 2.2.1.7, 4.1.3.37
   H+ + Pyruvate + Glyceraldehyde3-phosphate → CO2 + 1-deoxy-D-xylulose5-phosphate  (cytosol)
   Genes: MAHDIM_08040 or MAHDIM_09425

2. RXN-9787 (rxn25837_c0), EC 2.8.1.7
   L-Cysteine + a [ThiI sulfur-carrier protein]-L-cysteine → L-Alanine + a ThiI persulfide  (cytosol)
   Genes: MAHDIM_02960 or MAHDIM_10165 or MAHDIM_10810

3. RXN-9788 (rxn25838_c0), EC 2.8.1.7
   2 Reducedferredoxin + a ThiI persulfide + Adenylated-ThiS-Proteins → AMP + 2 Oxidizedferredoxin + a [ThiI sulfur-carrier protein]-L-cysteine + C-terminal Gly-NH-CH(2)-C(O)SH residue  (cytosol)
   Genes: MAHDIM_02960 or MAHDIM_10165 or MAHDIM_10810

Genes: MAHDIM_08040, MAHDIM_09425, MAHDIM_02960, MAHDIM_10165, MAHDIM_10810